Reactions with no subsystem in an organism or community that the file does not name (part 102 of 115)
Subsystem of modelKMX_Insulin (edkerk/pcSecYeastSpecies), a genome-scale metabolic model of an organism or community that the file does not name. It holds 17127 reactions and 738 genes.

16108. KLMA_70117 signal peptide recognition (KLMA_70117_co_translation_TC_sec_SRC_complex)
   KLMA 70117 translocate 1 -> KLMA 70117 translocate 2  (cytoplasm)

16109. Biding of KLMA_70117-SRPC-SRC to the translocator SEC61C SRCPC and SRC dissociation (KLMA_70117_co_translation_TC_sec_SEC61C_complex)
   2 H2O + 2 GTP + KLMA 70117 translocate 2 -> H+ + 2 phosphate + 2 GDP + KLMA 70117 translocate 3  (cytoplasm)

16110. Biding of KLMA_70117-SRPC-SRC to the translocator SEC61C alternative SRCPC and SRC dissociation (KLMA_70117_co_translation_TC_sec_SSH1C_complex)
   2 H2O + 2 GTP + KLMA 70117 translocate 2 -> H+ + 2 phosphate + 2 GDP + KLMA 70117 translocate 3  (cytoplasm)

16111. KLMA_70137 folding into c (KLMA_70137_folding_c)
   KLMA 70137 peptide -> KLMA 70137 folding  (cytoplasm)

16112. KLMA_70137 Misfolding (KLMA_70137_misfold_c)
   KLMA 70137 folding -> KLMA 70137 misfolding  (cytoplasm)

16113. KLMA_70137 Misfolding (KLMA_70137_degradation_misfolding_c)
   KLMA 70137 misfolding -> KLMA 70137 subunit  (cytoplasm)

16114. r_KLMA_70137_subunit_degradation
   1049 ATP + 1049 H2O + KLMA 70137 subunit -> 1049 H+ + 1049 ADP + 1049 phosphate + 30 L-glycine + 74 L-serine + 40 L-glutamate + 31 L-glutamine + 51 L-aspartate + 60 L-alanine + 47 L-asparagine + 25 L-arginine + 37 L-threonine + 7 L-cysteine + 3 L-tryptophan + 15 L-methionine + 115 L-leucine + 54 L-valine + 61 L-isoleucine + 64 L-lysine + 29 L-proline + 19 L-histidine + 26 L-phenylalanine + 20 L-tyrosine  (cytoplasm)

16115. KLMA_70168 folding into c (KLMA_70168_folding_c)
   KLMA 70168 peptide -> KLMA 70168 folding  (cytoplasm)

16116. KLMA_70168 Misfolding (KLMA_70168_misfold_c)
   KLMA 70168 folding -> KLMA 70168 misfolding  (cytoplasm)

16117. KLMA_70168 Misfolding (KLMA_70168_degradation_misfolding_c)
   KLMA 70168 misfolding -> KLMA 70168 subunit  (cytoplasm)

16118. r_KLMA_70168_subunit_degradation
   1032 ATP + 1032 H2O + KLMA 70168 subunit -> 1032 H+ + 1032 ADP + 1032 phosphate + 20 L-glycine + 47 L-serine + 70 L-glutamate + 47 L-glutamine + 52 L-aspartate + 36 L-alanine + 41 L-asparagine + 35 L-arginine + 46 L-threonine + 16 L-cysteine + 8 L-tryptophan + 21 L-methionine + 77 L-leucine + 44 L-valine + 67 L-isoleucine + 65 L-lysine + 20 L-proline + 16 L-histidine + 40 L-phenylalanine + 27 L-tyrosine  (cytoplasm)

16119. KLMA_70241 signal peptide recognition (KLMA_70241_co_translation_TC_sec_SRPC_complex)
   KLMA 70241 peptide -> KLMA 70241 translocate 1  (cytoplasm)

16120. KLMA_70241 signal peptide recognition (KLMA_70241_co_translation_TC_sec_SRC_complex)
   KLMA 70241 translocate 1 -> KLMA 70241 translocate 2  (cytoplasm)

16121. Biding of KLMA_70241-SRPC-SRC to the translocator SEC61C SRCPC and SRC dissociation (KLMA_70241_co_translation_TC_sec_SEC61C_complex)
   2 H2O + 2 GTP + KLMA 70241 translocate 2 -> H+ + 2 phosphate + 2 GDP + KLMA 70241 translocate 3  (cytoplasm)

16122. Biding of KLMA_70241-SRPC-SRC to the translocator SEC61C alternative SRCPC and SRC dissociation (KLMA_70241_co_translation_TC_sec_SSH1C_complex)
   2 H2O + 2 GTP + KLMA 70241 translocate 2 -> H+ + 2 phosphate + 2 GDP + KLMA 70241 translocate 3  (cytoplasm)

16123. KLMA_70250_Post_translation_PSTA_sec_RAC_complex
   KLMA 70250 peptide -> KLMA 70250 translocate 1  (cytoplasm)

16124. KLMA_70250_Post_translation_PSTA_sec_Ssa1_Ydj1_Snl1_complex
   ATP + H2O + KLMA 70250 translocate 1 -> H+ + ADP + phosphate + KLMA 70250 translocate 2  (cytoplasm)

16125. KLMA_70250_Post_translation_PSTA_sec_SEC61SEC63C_complex
   KLMA 70250 translocate 2 -> KLMA 70250 translocate 3  (cytoplasm)

16126. KLMA_70279_Post_translation_PSTA_sec_RAC_complex
   KLMA 70279 peptide -> KLMA 70279 translocate 1  (cytoplasm)

16127. KLMA_70279_Post_translation_PSTA_sec_Ssa1_Ydj1_Snl1_complex
   ATP + H2O + KLMA 70279 translocate 1 -> H+ + ADP + phosphate + KLMA 70279 translocate 2  (cytoplasm)

16128. KLMA_70279_Post_translation_PSTA_sec_SEC61SEC63C_complex
   KLMA 70279 translocate 2 -> KLMA 70279 translocate 3  (cytoplasm)

16129. KLMA_70367 signal peptide recognition (KLMA_70367_co_translation_TC_sec_SRPC_complex)
   KLMA 70367 peptide -> KLMA 70367 translocate 1  (cytoplasm)

16130. KLMA_70367 signal peptide recognition (KLMA_70367_co_translation_TC_sec_SRC_complex)
   KLMA 70367 translocate 1 -> KLMA 70367 translocate 2  (cytoplasm)

16131. Biding of KLMA_70367-SRPC-SRC to the translocator SEC61C SRCPC and SRC dissociation (KLMA_70367_co_translation_TC_sec_SEC61C_complex)
   2 H2O + 2 GTP + KLMA 70367 translocate 2 -> H+ + 2 phosphate + 2 GDP + KLMA 70367 translocate 3  (cytoplasm)

16132. Biding of KLMA_70367-SRPC-SRC to the translocator SEC61C alternative SRCPC and SRC dissociation (KLMA_70367_co_translation_TC_sec_SSH1C_complex)
   2 H2O + 2 GTP + KLMA 70367 translocate 2 -> H+ + 2 phosphate + 2 GDP + KLMA 70367 translocate 3  (cytoplasm)

16133. KLMA_70378 signal peptide recognition (KLMA_70378_co_translation_TC_sec_SRPC_complex)
   KLMA 70378 peptide -> KLMA 70378 translocate 1  (cytoplasm)

16134. KLMA_70378 signal peptide recognition (KLMA_70378_co_translation_TC_sec_SRC_complex)
   KLMA 70378 translocate 1 -> KLMA 70378 translocate 2  (cytoplasm)

16135. Biding of KLMA_70378-SRPC-SRC to the translocator SEC61C SRCPC and SRC dissociation (KLMA_70378_co_translation_TC_sec_SEC61C_complex)
   2 H2O + 2 GTP + KLMA 70378 translocate 2 -> H+ + 2 phosphate + 2 GDP + KLMA 70378 translocate 3  (cytoplasm)

16136. Biding of KLMA_70378-SRPC-SRC to the translocator SEC61C alternative SRCPC and SRC dissociation (KLMA_70378_co_translation_TC_sec_SSH1C_complex)
   2 H2O + 2 GTP + KLMA 70378 translocate 2 -> H+ + 2 phosphate + 2 GDP + KLMA 70378 translocate 3  (cytoplasm)

16137. KLMA_70400 folding into c (KLMA_70400_folding_c)
   KLMA 70400 peptide -> KLMA 70400 folding  (cytoplasm)

16138. KLMA_70400 Misfolding (KLMA_70400_misfold_c)
   KLMA 70400 folding -> KLMA 70400 misfolding  (cytoplasm)

16139. KLMA_70400 Misfolding (KLMA_70400_degradation_misfolding_c)
   KLMA 70400 misfolding -> KLMA 70400 subunit  (cytoplasm)

16140. r_KLMA_70400_subunit_degradation
   1242 ATP + 1242 H2O + KLMA 70400 subunit -> 1242 H+ + 1242 ADP + 1242 phosphate + 37 L-glycine + 97 L-serine + 74 L-glutamate + 40 L-glutamine + 58 L-aspartate + 66 L-alanine + 44 L-asparagine + 29 L-arginine + 50 L-threonine + 14 L-cysteine + L-tryptophan + 11 L-methionine + 114 L-leucine + 63 L-valine + 65 L-isoleucine + 60 L-lysine + 41 L-proline + 31 L-histidine + 43 L-phenylalanine + 19 L-tyrosine  (cytoplasm)

16141. KLMA_80036 folding into c (KLMA_80036_folding_c)
   KLMA 80036 peptide -> KLMA 80036 folding  (cytoplasm)

16142. KLMA_80036 Misfolding (KLMA_80036_misfold_c)
   KLMA 80036 folding -> KLMA 80036 misfolding  (cytoplasm)

16143. KLMA_80036 Misfolding (KLMA_80036_degradation_misfolding_c)
   KLMA 80036 misfolding -> KLMA 80036 subunit  (cytoplasm)

16144. r_KLMA_80036_subunit_degradation
   431 ATP + 431 H2O + KLMA 80036 subunit -> 431 H+ + 431 ADP + 431 phosphate + 26 L-glycine + 30 L-serine + 29 L-glutamate + 10 L-glutamine + 20 L-aspartate + 46 L-alanine + 20 L-asparagine + 5 L-arginine + 8 L-threonine + L-cysteine + 18 L-methionine + 24 L-leucine + 15 L-valine + 11 L-isoleucine + 32 L-lysine + 17 L-proline + L-histidine + 10 L-phenylalanine + 10 L-tyrosine  (cytoplasm)

16145. KLMA_80067 signal peptide recognition (KLMA_80067_co_translation_TC_sec_SRPC_complex)
   KLMA 80067 peptide -> KLMA 80067 translocate 1  (cytoplasm)

16146. KLMA_80067 signal peptide recognition (KLMA_80067_co_translation_TC_sec_SRC_complex)
   KLMA 80067 translocate 1 -> KLMA 80067 translocate 2  (cytoplasm)

16147. Biding of KLMA_80067-SRPC-SRC to the translocator SEC61C SRCPC and SRC dissociation (KLMA_80067_co_translation_TC_sec_SEC61C_complex)
   2 H2O + 2 GTP + KLMA 80067 translocate 2 -> H+ + 2 phosphate + 2 GDP + KLMA 80067 translocate 3  (cytoplasm)

16148. Biding of KLMA_80067-SRPC-SRC to the translocator SEC61C alternative SRCPC and SRC dissociation (KLMA_80067_co_translation_TC_sec_SSH1C_complex)
   2 H2O + 2 GTP + KLMA 80067 translocate 2 -> H+ + 2 phosphate + 2 GDP + KLMA 80067 translocate 3  (cytoplasm)

16149. KLMA_80155 folding into c (KLMA_80155_folding_c)
   KLMA 80155 peptide -> KLMA 80155 folding  (cytoplasm)

16150. KLMA_80155 Misfolding (KLMA_80155_misfold_c)
   KLMA 80155 folding -> KLMA 80155 misfolding  (cytoplasm)

16151. KLMA_80155 Misfolding (KLMA_80155_degradation_misfolding_c)
   KLMA 80155 misfolding -> KLMA 80155 subunit  (cytoplasm)

16152. r_KLMA_80155_subunit_degradation
   1192 ATP + 1192 H2O + KLMA 80155 subunit -> 1192 H+ + 1192 ADP + 1192 phosphate + 49 L-glycine + 55 L-serine + 46 L-glutamate + 62 L-glutamine + 44 L-aspartate + 73 L-alanine + 44 L-asparagine + 41 L-arginine + 52 L-threonine + 10 L-cysteine + 4 L-tryptophan + 29 L-methionine + 94 L-leucine + 64 L-valine + 48 L-isoleucine + 38 L-lysine + 75 L-proline + 22 L-histidine + 36 L-phenylalanine + 32 L-tyrosine  (cytoplasm)

16153. KLMA_80173 folding into c (KLMA_80173_folding_c)
   KLMA 80173 peptide -> KLMA 80173 folding  (cytoplasm)

16154. KLMA_80173 Misfolding (KLMA_80173_misfold_c)
   KLMA 80173 folding -> KLMA 80173 misfolding  (cytoplasm)

16155. KLMA_80173 Misfolding (KLMA_80173_degradation_misfolding_c)
   KLMA 80173 misfolding -> KLMA 80173 subunit  (cytoplasm)

16156. r_KLMA_80173_subunit_degradation
   533 ATP + 533 H2O + KLMA 80173 subunit -> 533 H+ + 533 ADP + 533 phosphate + 53 L-glycine + 25 L-serine + 35 L-glutamate + 20 L-glutamine + 24 L-aspartate + 24 L-alanine + 15 L-asparagine + 17 L-arginine + 11 L-threonine + 10 L-cysteine + 6 L-methionine + 26 L-leucine + 25 L-valine + 23 L-isoleucine + 37 L-lysine + 24 L-proline + 8 L-histidine + 16 L-phenylalanine + 12 L-tyrosine  (cytoplasm)

16157. KLMA_80181 folding into c (KLMA_80181_folding_c)
   KLMA 80181 peptide -> KLMA 80181 folding  (cytoplasm)

16158. KLMA_80181 Misfolding (KLMA_80181_misfold_c)
   KLMA 80181 folding -> KLMA 80181 misfolding  (cytoplasm)

16159. KLMA_80181 Misfolding (KLMA_80181_degradation_misfolding_c)
   KLMA 80181 misfolding -> KLMA 80181 subunit  (cytoplasm)

16160. r_KLMA_80181_subunit_degradation
   562 ATP + 562 H2O + KLMA 80181 subunit -> 562 H+ + 562 ADP + 562 phosphate + 14 L-glycine + 25 L-serine + 47 L-glutamate + 10 L-glutamine + 36 L-aspartate + 63 L-alanine + 16 L-asparagine + 24 L-arginine + 14 L-threonine + L-cysteine + 6 L-tryptophan + 5 L-methionine + 27 L-leucine + 20 L-valine + 14 L-isoleucine + 58 L-lysine + 16 L-proline + 9 L-histidine + 20 L-phenylalanine + 9 L-tyrosine  (cytoplasm)

16161. KLMA_80182_Post_translation_PSTA_sec_RAC_complex
   KLMA 80182 peptide -> KLMA 80182 translocate 1  (cytoplasm)

16162. KLMA_80182_Post_translation_PSTA_sec_Ssa1_Ydj1_Snl1_complex
   ATP + H2O + KLMA 80182 translocate 1 -> H+ + ADP + phosphate + KLMA 80182 translocate 2  (cytoplasm)

16163. KLMA_80182_Post_translation_PSTA_sec_SEC61SEC63C_complex
   KLMA 80182 translocate 2 -> KLMA 80182 translocate 3  (cytoplasm)

16164. KLMA_80362 signal peptide recognition (KLMA_80362_co_translation_TC_sec_SRPC_complex)
   KLMA 80362 peptide -> KLMA 80362 translocate 1  (cytoplasm)

16165. KLMA_80362 signal peptide recognition (KLMA_80362_co_translation_TC_sec_SRC_complex)
   KLMA 80362 translocate 1 -> KLMA 80362 translocate 2  (cytoplasm)

16166. Biding of KLMA_80362-SRPC-SRC to the translocator SEC61C SRCPC and SRC dissociation (KLMA_80362_co_translation_TC_sec_SEC61C_complex)
   2 H2O + 2 GTP + KLMA 80362 translocate 2 -> H+ + 2 phosphate + 2 GDP + KLMA 80362 translocate 3  (cytoplasm)

16167. Biding of KLMA_80362-SRPC-SRC to the translocator SEC61C alternative SRCPC and SRC dissociation (KLMA_80362_co_translation_TC_sec_SSH1C_complex)
   2 H2O + 2 GTP + KLMA 80362 translocate 2 -> H+ + 2 phosphate + 2 GDP + KLMA 80362 translocate 3  (cytoplasm)

16168. r_KLMA_10049_peptide_translation
   1043 ATP + 2086 H2O + 1043 GTP + 36 Val-tRNA(Val) + 28 Ile-tRNA(Ile) + 41 Leu-tRNA(Leu) + 4 Trp-tRNA(Trp) + 6 Met-tRNA(Met) + 6 Cys-tRNA(Cys) + 12 His-tRNA(His) + 25 Tyr-tRNA(Tyr) + 51 Ala-tRNA(Ala) + 20 Asn-tRNA(Asn) + 19 Gln-tRNA(Gln) + 26 Gly-tRNA(Gly) + 46 Lys-tRNA(Lys) + 27 Phe-tRNA(Phe) + 31 Pro-tRNA(Pro) + 14 Ser-tRNA(Ser) + 18 Thr-tRNA(Thr) + 39 Asp-tRNA(Asp) + 11 s_0428 + 61 s_0748 -> 2086 H+ + 1043 ADP + 2086 phosphate + 1043 GDP + 36 tRNA(Val), cytoplasmic + 28 tRNA(Ile), cytoplasmic + 41 tRNA(Leu), cytoplasmic + 4 tRNA(Trp), cytoplasmic + 6 tRNA(Met), cytoplasmic + 6 tRNA(Cys), cytoplasmic + 12 tRNA(His), cytoplasmic + 25 tRNA(Tyr), cytoplasmic + 51 tRNA(Ala), cytoplasmic + 20 tRNA(Asn), cytoplasmic + 19 tRNA(Gln), cytoplasmic + 26 tRNA(Gly), cytoplasmic + 46 tRNA(Lys), cytoplasmic + 27 tRNA(Phe), cytoplasmic + 31 tRNA(Pro), cytoplasmic + 14 tRNA(Ser), cytoplasmic + 18 tRNA(Thr), cytoplasmic + 39 tRNA(Asp), cytoplasmic + 11 s_1583 + 61 s_1591 + KLMA 10049 peptide  (cytoplasm)

16169. r_KLMA_10094_peptide_translation
   697 ATP + 1394 H2O + 697 GTP + 22 Val-tRNA(Val) + 22 Ile-tRNA(Ile) + 45 Leu-tRNA(Leu) + 7 Trp-tRNA(Trp) + 9 Met-tRNA(Met) + 12 Cys-tRNA(Cys) + 13 His-tRNA(His) + 15 Tyr-tRNA(Tyr) + 19 Ala-tRNA(Ala) + 12 Asn-tRNA(Asn) + 12 Gln-tRNA(Gln) + 14 Gly-tRNA(Gly) + 16 Lys-tRNA(Lys) + 33 Phe-tRNA(Phe) + 9 Pro-tRNA(Pro) + 24 Ser-tRNA(Ser) + 15 Thr-tRNA(Thr) + 22 Asp-tRNA(Asp) + 17 s_0428 + 10 s_0748 -> 1394 H+ + 697 ADP + 1394 phosphate + 697 GDP + 22 tRNA(Val), cytoplasmic + 22 tRNA(Ile), cytoplasmic + 45 tRNA(Leu), cytoplasmic + 7 tRNA(Trp), cytoplasmic + 9 tRNA(Met), cytoplasmic + 12 tRNA(Cys), cytoplasmic + 13 tRNA(His), cytoplasmic + 15 tRNA(Tyr), cytoplasmic + 19 tRNA(Ala), cytoplasmic + 12 tRNA(Asn), cytoplasmic + 12 tRNA(Gln), cytoplasmic + 14 tRNA(Gly), cytoplasmic + 16 tRNA(Lys), cytoplasmic + 33 tRNA(Phe), cytoplasmic + 9 tRNA(Pro), cytoplasmic + 24 tRNA(Ser), cytoplasmic + 15 tRNA(Thr), cytoplasmic + 22 tRNA(Asp), cytoplasmic + 17 s_1583 + 10 s_1591 + KLMA 10094 peptide  (cytoplasm)

16170. r_KLMA_10112_peptide_translation
   699 ATP + 1398 H2O + 699 GTP + 21 Val-tRNA(Val) + 22 Ile-tRNA(Ile) + 29 Leu-tRNA(Leu) + Trp-tRNA(Trp) + 11 Met-tRNA(Met) + 2 Cys-tRNA(Cys) + 2 His-tRNA(His) + 11 Tyr-tRNA(Tyr) + 15 Ala-tRNA(Ala) + 20 Asn-tRNA(Asn) + 17 Gln-tRNA(Gln) + 25 Gly-tRNA(Gly) + 34 Lys-tRNA(Lys) + 19 Phe-tRNA(Phe) + 26 Pro-tRNA(Pro) + 26 Ser-tRNA(Ser) + 12 Thr-tRNA(Thr) + 19 Asp-tRNA(Asp) + 11 s_0428 + 26 s_0748 -> 1398 H+ + 699 ADP + 1398 phosphate + 699 GDP + 21 tRNA(Val), cytoplasmic + 22 tRNA(Ile), cytoplasmic + 29 tRNA(Leu), cytoplasmic + tRNA(Trp), cytoplasmic + 11 tRNA(Met), cytoplasmic + 2 tRNA(Cys), cytoplasmic + 2 tRNA(His), cytoplasmic + 11 tRNA(Tyr), cytoplasmic + 15 tRNA(Ala), cytoplasmic + 20 tRNA(Asn), cytoplasmic + 17 tRNA(Gln), cytoplasmic + 25 tRNA(Gly), cytoplasmic + 34 tRNA(Lys), cytoplasmic + 19 tRNA(Phe), cytoplasmic + 26 tRNA(Pro), cytoplasmic + 26 tRNA(Ser), cytoplasmic + 12 tRNA(Thr), cytoplasmic + 19 tRNA(Asp), cytoplasmic + 11 s_1583 + 26 s_1591 + KLMA 10112 peptide  (cytoplasm)

16171. r_KLMA_10371_peptide_translation
   821 ATP + 1642 H2O + 821 GTP + 30 Val-tRNA(Val) + 26 Ile-tRNA(Ile) + 38 Leu-tRNA(Leu) + 5 Trp-tRNA(Trp) + 7 Met-tRNA(Met) + 2 Cys-tRNA(Cys) + 13 His-tRNA(His) + 21 Tyr-tRNA(Tyr) + 22 Ala-tRNA(Ala) + 18 Asn-tRNA(Asn) + 16 Gln-tRNA(Gln) + 17 Gly-tRNA(Gly) + 37 Lys-tRNA(Lys) + 23 Phe-tRNA(Phe) + 23 Pro-tRNA(Pro) + 38 Ser-tRNA(Ser) + 17 Thr-tRNA(Thr) + 19 Asp-tRNA(Asp) + 16 s_0428 + 22 s_0748 -> 1642 H+ + 821 ADP + 1642 phosphate + 821 GDP + 30 tRNA(Val), cytoplasmic + 26 tRNA(Ile), cytoplasmic + 38 tRNA(Leu), cytoplasmic + 5 tRNA(Trp), cytoplasmic + 7 tRNA(Met), cytoplasmic + 2 tRNA(Cys), cytoplasmic + 13 tRNA(His), cytoplasmic + 21 tRNA(Tyr), cytoplasmic + 22 tRNA(Ala), cytoplasmic + 18 tRNA(Asn), cytoplasmic + 16 tRNA(Gln), cytoplasmic + 17 tRNA(Gly), cytoplasmic + 37 tRNA(Lys), cytoplasmic + 23 tRNA(Phe), cytoplasmic + 23 tRNA(Pro), cytoplasmic + 38 tRNA(Ser), cytoplasmic + 17 tRNA(Thr), cytoplasmic + 19 tRNA(Asp), cytoplasmic + 16 s_1583 + 22 s_1591 + KLMA 10371 peptide  (cytoplasm)

16172. r_KLMA_10400_peptide_translation
   433 ATP + 866 H2O + 433 GTP + 16 Val-tRNA(Val) + 11 Ile-tRNA(Ile) + 25 Leu-tRNA(Leu) + 2 Trp-tRNA(Trp) + 4 Met-tRNA(Met) + 2 His-tRNA(His) + 3 Tyr-tRNA(Tyr) + 25 Ala-tRNA(Ala) + 6 Asn-tRNA(Asn) + 8 Gln-tRNA(Gln) + 6 Gly-tRNA(Gly) + 21 Lys-tRNA(Lys) + 6 Phe-tRNA(Phe) + 18 Pro-tRNA(Pro) + 14 Ser-tRNA(Ser) + 13 Thr-tRNA(Thr) + 13 Asp-tRNA(Asp) + 6 s_0428 + 17 s_0748 -> 866 H+ + 433 ADP + 866 phosphate + 433 GDP + 16 tRNA(Val), cytoplasmic + 11 tRNA(Ile), cytoplasmic + 25 tRNA(Leu), cytoplasmic + 2 tRNA(Trp), cytoplasmic + 4 tRNA(Met), cytoplasmic + 2 tRNA(His), cytoplasmic + 3 tRNA(Tyr), cytoplasmic + 25 tRNA(Ala), cytoplasmic + 6 tRNA(Asn), cytoplasmic + 8 tRNA(Gln), cytoplasmic + 6 tRNA(Gly), cytoplasmic + 21 tRNA(Lys), cytoplasmic + 6 tRNA(Phe), cytoplasmic + 18 tRNA(Pro), cytoplasmic + 14 tRNA(Ser), cytoplasmic + 13 tRNA(Thr), cytoplasmic + 13 tRNA(Asp), cytoplasmic + 6 s_1583 + 17 s_1591 + KLMA 10400 peptide  (cytoplasm)

16173. r_KLMA_10441_peptide_translation
   367 ATP + 734 H2O + 367 GTP + 12 Val-tRNA(Val) + 12 Ile-tRNA(Ile) + 23 Leu-tRNA(Leu) + 4 Trp-tRNA(Trp) + 6 Met-tRNA(Met) + 2 Cys-tRNA(Cys) + 3 His-tRNA(His) + 11 Tyr-tRNA(Tyr) + 9 Ala-tRNA(Ala) + 5 Asn-tRNA(Asn) + 10 Gln-tRNA(Gln) + 9 Gly-tRNA(Gly) + 12 Lys-tRNA(Lys) + 18 Phe-tRNA(Phe) + 7 Pro-tRNA(Pro) + 8 Ser-tRNA(Ser) + 7 Thr-tRNA(Thr) + 7 Asp-tRNA(Asp) + 9 s_0428 + 9 s_0748 -> 734 H+ + 367 ADP + 734 phosphate + 367 GDP + 12 tRNA(Val), cytoplasmic + 12 tRNA(Ile), cytoplasmic + 23 tRNA(Leu), cytoplasmic + 4 tRNA(Trp), cytoplasmic + 6 tRNA(Met), cytoplasmic + 2 tRNA(Cys), cytoplasmic + 3 tRNA(His), cytoplasmic + 11 tRNA(Tyr), cytoplasmic + 9 tRNA(Ala), cytoplasmic + 5 tRNA(Asn), cytoplasmic + 10 tRNA(Gln), cytoplasmic + 9 tRNA(Gly), cytoplasmic + 12 tRNA(Lys), cytoplasmic + 18 tRNA(Phe), cytoplasmic + 7 tRNA(Pro), cytoplasmic + 8 tRNA(Ser), cytoplasmic + 7 tRNA(Thr), cytoplasmic + 7 tRNA(Asp), cytoplasmic + 9 s_1583 + 9 s_1591 + KLMA 10441 peptide  (cytoplasm)

16174. r_KLMA_10448_peptide_translation
   435 ATP + 870 H2O + 435 GTP + 19 Val-tRNA(Val) + 12 Ile-tRNA(Ile) + 20 Leu-tRNA(Leu) + 3 Trp-tRNA(Trp) + 7 Met-tRNA(Met) + 3 Cys-tRNA(Cys) + 4 His-tRNA(His) + 8 Tyr-tRNA(Tyr) + 12 Ala-tRNA(Ala) + 8 Asn-tRNA(Asn) + 15 Gln-tRNA(Gln) + 13 Gly-tRNA(Gly) + 14 Lys-tRNA(Lys) + 13 Phe-tRNA(Phe) + 3 Pro-tRNA(Pro) + 20 Ser-tRNA(Ser) + 9 Thr-tRNA(Thr) + 10 Asp-tRNA(Asp) + 12 s_0428 + 12 s_0748 -> 870 H+ + 435 ADP + 870 phosphate + 435 GDP + 19 tRNA(Val), cytoplasmic + 12 tRNA(Ile), cytoplasmic + 20 tRNA(Leu), cytoplasmic + 3 tRNA(Trp), cytoplasmic + 7 tRNA(Met), cytoplasmic + 3 tRNA(Cys), cytoplasmic + 4 tRNA(His), cytoplasmic + 8 tRNA(Tyr), cytoplasmic + 12 tRNA(Ala), cytoplasmic + 8 tRNA(Asn), cytoplasmic + 15 tRNA(Gln), cytoplasmic + 13 tRNA(Gly), cytoplasmic + 14 tRNA(Lys), cytoplasmic + 13 tRNA(Phe), cytoplasmic + 3 tRNA(Pro), cytoplasmic + 20 tRNA(Ser), cytoplasmic + 9 tRNA(Thr), cytoplasmic + 10 tRNA(Asp), cytoplasmic + 12 s_1583 + 12 s_1591 + KLMA 10448 peptide  (cytoplasm)

16175. r_KLMA_10478_peptide_translation
   1261 ATP + 2522 H2O + 1261 GTP + 34 Val-tRNA(Val) + 33 Ile-tRNA(Ile) + 72 Leu-tRNA(Leu) + 10 Trp-tRNA(Trp) + 14 Met-tRNA(Met) + 8 Cys-tRNA(Cys) + 15 His-tRNA(His) + 19 Tyr-tRNA(Tyr) + 35 Ala-tRNA(Ala) + 32 Asn-tRNA(Asn) + 13 Gln-tRNA(Gln) + 29 Gly-tRNA(Gly) + 40 Lys-tRNA(Lys) + 31 Phe-tRNA(Phe) + 37 Pro-tRNA(Pro) + 63 Ser-tRNA(Ser) + 40 Thr-tRNA(Thr) + 35 Asp-tRNA(Asp) + 22 s_0428 + 48 s_0748 -> 2522 H+ + 1261 ADP + 2522 phosphate + 1261 GDP + 34 tRNA(Val), cytoplasmic + 33 tRNA(Ile), cytoplasmic + 72 tRNA(Leu), cytoplasmic + 10 tRNA(Trp), cytoplasmic + 14 tRNA(Met), cytoplasmic + 8 tRNA(Cys), cytoplasmic + 15 tRNA(His), cytoplasmic + 19 tRNA(Tyr), cytoplasmic + 35 tRNA(Ala), cytoplasmic + 32 tRNA(Asn), cytoplasmic + 13 tRNA(Gln), cytoplasmic + 29 tRNA(Gly), cytoplasmic + 40 tRNA(Lys), cytoplasmic + 31 tRNA(Phe), cytoplasmic + 37 tRNA(Pro), cytoplasmic + 63 tRNA(Ser), cytoplasmic + 40 tRNA(Thr), cytoplasmic + 35 tRNA(Asp), cytoplasmic + 22 s_1583 + 48 s_1591 + KLMA 10478 peptide  (cytoplasm)

16176. r_KLMA_10480_peptide_translation
   1669 ATP + 3338 H2O + 1669 GTP + 54 Val-tRNA(Val) + 56 Ile-tRNA(Ile) + 90 Leu-tRNA(Leu) + 5 Trp-tRNA(Trp) + 13 Met-tRNA(Met) + 10 Cys-tRNA(Cys) + 15 His-tRNA(His) + 23 Tyr-tRNA(Tyr) + 58 Ala-tRNA(Ala) + 42 Asn-tRNA(Asn) + 28 Gln-tRNA(Gln) + 15 Gly-tRNA(Gly) + 49 Lys-tRNA(Lys) + 34 Phe-tRNA(Phe) + 34 Pro-tRNA(Pro) + 95 Ser-tRNA(Ser) + 33 Thr-tRNA(Thr) + 73 Asp-tRNA(Asp) + 39 s_0428 + 68 s_0748 -> 3338 H+ + 1669 ADP + 3338 phosphate + 1669 GDP + 54 tRNA(Val), cytoplasmic + 56 tRNA(Ile), cytoplasmic + 90 tRNA(Leu), cytoplasmic + 5 tRNA(Trp), cytoplasmic + 13 tRNA(Met), cytoplasmic + 10 tRNA(Cys), cytoplasmic + 15 tRNA(His), cytoplasmic + 23 tRNA(Tyr), cytoplasmic + 58 tRNA(Ala), cytoplasmic + 42 tRNA(Asn), cytoplasmic + 28 tRNA(Gln), cytoplasmic + 15 tRNA(Gly), cytoplasmic + 49 tRNA(Lys), cytoplasmic + 34 tRNA(Phe), cytoplasmic + 34 tRNA(Pro), cytoplasmic + 95 tRNA(Ser), cytoplasmic + 33 tRNA(Thr), cytoplasmic + 73 tRNA(Asp), cytoplasmic + 39 s_1583 + 68 s_1591 + KLMA 10480 peptide  (cytoplasm)

16177. r_KLMA_10548_peptide_translation
   1961 ATP + 3922 H2O + 1961 GTP + 73 Val-tRNA(Val) + 84 Ile-tRNA(Ile) + 102 Leu-tRNA(Leu) + 27 Trp-tRNA(Trp) + 26 Met-tRNA(Met) + 9 Cys-tRNA(Cys) + 28 His-tRNA(His) + 46 Tyr-tRNA(Tyr) + 54 Ala-tRNA(Ala) + 33 Asn-tRNA(Asn) + 24 Gln-tRNA(Gln) + 47 Gly-tRNA(Gly) + 33 Lys-tRNA(Lys) + 59 Phe-tRNA(Phe) + 43 Pro-tRNA(Pro) + 72 Ser-tRNA(Ser) + 76 Thr-tRNA(Thr) + 56 Asp-tRNA(Asp) + 34 s_0428 + 54 s_0748 -> 3922 H+ + 1961 ADP + 3922 phosphate + 1961 GDP + 73 tRNA(Val), cytoplasmic + 84 tRNA(Ile), cytoplasmic + 102 tRNA(Leu), cytoplasmic + 27 tRNA(Trp), cytoplasmic + 26 tRNA(Met), cytoplasmic + 9 tRNA(Cys), cytoplasmic + 28 tRNA(His), cytoplasmic + 46 tRNA(Tyr), cytoplasmic + 54 tRNA(Ala), cytoplasmic + 33 tRNA(Asn), cytoplasmic + 24 tRNA(Gln), cytoplasmic + 47 tRNA(Gly), cytoplasmic + 33 tRNA(Lys), cytoplasmic + 59 tRNA(Phe), cytoplasmic + 43 tRNA(Pro), cytoplasmic + 72 tRNA(Ser), cytoplasmic + 76 tRNA(Thr), cytoplasmic + 56 tRNA(Asp), cytoplasmic + 34 s_1583 + 54 s_1591 + KLMA 10548 peptide  (cytoplasm)

16178. r_KLMA_10585_peptide_translation
   777 ATP + 1554 H2O + 777 GTP + 14 Val-tRNA(Val) + 11 Ile-tRNA(Ile) + 24 Leu-tRNA(Leu) + Trp-tRNA(Trp) + 17 Met-tRNA(Met) + 4 His-tRNA(His) + 4 Tyr-tRNA(Tyr) + 52 Ala-tRNA(Ala) + 25 Asn-tRNA(Asn) + 27 Gln-tRNA(Gln) + 50 Gly-tRNA(Gly) + 8 Lys-tRNA(Lys) + 18 Phe-tRNA(Phe) + 25 Pro-tRNA(Pro) + 41 Ser-tRNA(Ser) + 17 Thr-tRNA(Thr) + 19 Asp-tRNA(Asp) + 15 s_0428 + 16 s_0748 -> 1554 H+ + 777 ADP + 1554 phosphate + 777 GDP + 14 tRNA(Val), cytoplasmic + 11 tRNA(Ile), cytoplasmic + 24 tRNA(Leu), cytoplasmic + tRNA(Trp), cytoplasmic + 17 tRNA(Met), cytoplasmic + 4 tRNA(His), cytoplasmic + 4 tRNA(Tyr), cytoplasmic + 52 tRNA(Ala), cytoplasmic + 25 tRNA(Asn), cytoplasmic + 27 tRNA(Gln), cytoplasmic + 50 tRNA(Gly), cytoplasmic + 8 tRNA(Lys), cytoplasmic + 18 tRNA(Phe), cytoplasmic + 25 tRNA(Pro), cytoplasmic + 41 tRNA(Ser), cytoplasmic + 17 tRNA(Thr), cytoplasmic + 19 tRNA(Asp), cytoplasmic + 15 s_1583 + 16 s_1591 + KLMA 10585 peptide  (cytoplasm)

16179. r_KLMA_10588_peptide_translation
   553 ATP + 1106 H2O + 553 GTP + 18 Val-tRNA(Val) + 16 Ile-tRNA(Ile) + 20 Leu-tRNA(Leu) + 9 Met-tRNA(Met) + 2 Cys-tRNA(Cys) + 7 His-tRNA(His) + 5 Tyr-tRNA(Tyr) + 20 Ala-tRNA(Ala) + 7 Asn-tRNA(Asn) + 16 Gln-tRNA(Gln) + 19 Gly-tRNA(Gly) + 23 Lys-tRNA(Lys) + 10 Phe-tRNA(Phe) + 24 Pro-tRNA(Pro) + 19 Ser-tRNA(Ser) + 10 Thr-tRNA(Thr) + 17 Asp-tRNA(Asp) + 14 s_0428 + 20 s_0748 -> 1106 H+ + 553 ADP + 1106 phosphate + 553 GDP + 18 tRNA(Val), cytoplasmic + 16 tRNA(Ile), cytoplasmic + 20 tRNA(Leu), cytoplasmic + 9 tRNA(Met), cytoplasmic + 2 tRNA(Cys), cytoplasmic + 7 tRNA(His), cytoplasmic + 5 tRNA(Tyr), cytoplasmic + 20 tRNA(Ala), cytoplasmic + 7 tRNA(Asn), cytoplasmic + 16 tRNA(Gln), cytoplasmic + 19 tRNA(Gly), cytoplasmic + 23 tRNA(Lys), cytoplasmic + 10 tRNA(Phe), cytoplasmic + 24 tRNA(Pro), cytoplasmic + 19 tRNA(Ser), cytoplasmic + 10 tRNA(Thr), cytoplasmic + 17 tRNA(Asp), cytoplasmic + 14 s_1583 + 20 s_1591 + KLMA 10588 peptide  (cytoplasm)

16180. r_KLMA_10618_peptide_translation
   341 ATP + 682 H2O + 341 GTP + 11 Val-tRNA(Val) + 10 Ile-tRNA(Ile) + 17 Leu-tRNA(Leu) + 3 Trp-tRNA(Trp) + 2 Met-tRNA(Met) + Cys-tRNA(Cys) + 2 His-tRNA(His) + 10 Tyr-tRNA(Tyr) + 10 Ala-tRNA(Ala) + 8 Asn-tRNA(Asn) + 12 Gln-tRNA(Gln) + 8 Gly-tRNA(Gly) + 18 Lys-tRNA(Lys) + 14 Phe-tRNA(Phe) + 2 Pro-tRNA(Pro) + 13 Ser-tRNA(Ser) + 10 Thr-tRNA(Thr) + 4 Asp-tRNA(Asp) + 3 s_0428 + 12 s_0748 -> 682 H+ + 341 ADP + 682 phosphate + 341 GDP + 11 tRNA(Val), cytoplasmic + 10 tRNA(Ile), cytoplasmic + 17 tRNA(Leu), cytoplasmic + 3 tRNA(Trp), cytoplasmic + 2 tRNA(Met), cytoplasmic + tRNA(Cys), cytoplasmic + 2 tRNA(His), cytoplasmic + 10 tRNA(Tyr), cytoplasmic + 10 tRNA(Ala), cytoplasmic + 8 tRNA(Asn), cytoplasmic + 12 tRNA(Gln), cytoplasmic + 8 tRNA(Gly), cytoplasmic + 18 tRNA(Lys), cytoplasmic + 14 tRNA(Phe), cytoplasmic + 2 tRNA(Pro), cytoplasmic + 13 tRNA(Ser), cytoplasmic + 10 tRNA(Thr), cytoplasmic + 4 tRNA(Asp), cytoplasmic + 3 s_1583 + 12 s_1591 + KLMA 10618 peptide  (cytoplasm)

16181. r_KLMA_10706_peptide_translation
   781 ATP + 1562 H2O + 781 GTP + 20 Val-tRNA(Val) + 18 Ile-tRNA(Ile) + 31 Leu-tRNA(Leu) + 11 Met-tRNA(Met) + 4 Cys-tRNA(Cys) + 8 His-tRNA(His) + 6 Tyr-tRNA(Tyr) + 49 Ala-tRNA(Ala) + 18 Asn-tRNA(Asn) + 22 Gln-tRNA(Gln) + 23 Gly-tRNA(Gly) + 16 Lys-tRNA(Lys) + 11 Phe-tRNA(Phe) + 18 Pro-tRNA(Pro) + 27 Ser-tRNA(Ser) + 29 Thr-tRNA(Thr) + 23 Asp-tRNA(Asp) + 13 s_0428 + 43 s_0748 -> 1562 H+ + 781 ADP + 1562 phosphate + 781 GDP + 20 tRNA(Val), cytoplasmic + 18 tRNA(Ile), cytoplasmic + 31 tRNA(Leu), cytoplasmic + 11 tRNA(Met), cytoplasmic + 4 tRNA(Cys), cytoplasmic + 8 tRNA(His), cytoplasmic + 6 tRNA(Tyr), cytoplasmic + 49 tRNA(Ala), cytoplasmic + 18 tRNA(Asn), cytoplasmic + 22 tRNA(Gln), cytoplasmic + 23 tRNA(Gly), cytoplasmic + 16 tRNA(Lys), cytoplasmic + 11 tRNA(Phe), cytoplasmic + 18 tRNA(Pro), cytoplasmic + 27 tRNA(Ser), cytoplasmic + 29 tRNA(Thr), cytoplasmic + 23 tRNA(Asp), cytoplasmic + 13 s_1583 + 43 s_1591 + KLMA 10706 peptide  (cytoplasm)

16182. r_KLMA_10729_peptide_translation
   2757 ATP + 5514 H2O + 2757 GTP + 88 Val-tRNA(Val) + 114 Ile-tRNA(Ile) + 177 Leu-tRNA(Leu) + 9 Trp-tRNA(Trp) + 19 Met-tRNA(Met) + 19 Cys-tRNA(Cys) + 24 His-tRNA(His) + 37 Tyr-tRNA(Tyr) + 72 Ala-tRNA(Ala) + 81 Asn-tRNA(Asn) + 54 Gln-tRNA(Gln) + 50 Gly-tRNA(Gly) + 95 Lys-tRNA(Lys) + 63 Phe-tRNA(Phe) + 50 Pro-tRNA(Pro) + 124 Ser-tRNA(Ser) + 64 Thr-tRNA(Thr) + 108 Asp-tRNA(Asp) + 40 s_0428 + 90 s_0748 -> 5514 H+ + 2757 ADP + 5514 phosphate + 2757 GDP + 88 tRNA(Val), cytoplasmic + 114 tRNA(Ile), cytoplasmic + 177 tRNA(Leu), cytoplasmic + 9 tRNA(Trp), cytoplasmic + 19 tRNA(Met), cytoplasmic + 19 tRNA(Cys), cytoplasmic + 24 tRNA(His), cytoplasmic + 37 tRNA(Tyr), cytoplasmic + 72 tRNA(Ala), cytoplasmic + 81 tRNA(Asn), cytoplasmic + 54 tRNA(Gln), cytoplasmic + 50 tRNA(Gly), cytoplasmic + 95 tRNA(Lys), cytoplasmic + 63 tRNA(Phe), cytoplasmic + 50 tRNA(Pro), cytoplasmic + 124 tRNA(Ser), cytoplasmic + 64 tRNA(Thr), cytoplasmic + 108 tRNA(Asp), cytoplasmic + 40 s_1583 + 90 s_1591 + KLMA 10729 peptide  (cytoplasm)

16183. r_KLMA_10751_peptide_translation
   381 ATP + 762 H2O + 381 GTP + 10 Val-tRNA(Val) + 18 Ile-tRNA(Ile) + 29 Leu-tRNA(Leu) + 7 Trp-tRNA(Trp) + 7 Met-tRNA(Met) + 5 His-tRNA(His) + 15 Tyr-tRNA(Tyr) + 8 Ala-tRNA(Ala) + 4 Asn-tRNA(Asn) + 6 Gln-tRNA(Gln) + 12 Gly-tRNA(Gly) + 9 Lys-tRNA(Lys) + 9 Phe-tRNA(Phe) + 6 Pro-tRNA(Pro) + 15 Ser-tRNA(Ser) + 9 Thr-tRNA(Thr) + 8 Asp-tRNA(Asp) + 7 s_0428 + 6 s_0748 -> 762 H+ + 381 ADP + 762 phosphate + 381 GDP + 10 tRNA(Val), cytoplasmic + 18 tRNA(Ile), cytoplasmic + 29 tRNA(Leu), cytoplasmic + 7 tRNA(Trp), cytoplasmic + 7 tRNA(Met), cytoplasmic + 5 tRNA(His), cytoplasmic + 15 tRNA(Tyr), cytoplasmic + 8 tRNA(Ala), cytoplasmic + 4 tRNA(Asn), cytoplasmic + 6 tRNA(Gln), cytoplasmic + 12 tRNA(Gly), cytoplasmic + 9 tRNA(Lys), cytoplasmic + 9 tRNA(Phe), cytoplasmic + 6 tRNA(Pro), cytoplasmic + 15 tRNA(Ser), cytoplasmic + 9 tRNA(Thr), cytoplasmic + 8 tRNA(Asp), cytoplasmic + 7 s_1583 + 6 s_1591 + KLMA 10751 peptide  (cytoplasm)

16184. r_KLMA_10779_peptide_translation
   4711 ATP + 9422 H2O + 4711 GTP + 158 Val-tRNA(Val) + 112 Ile-tRNA(Ile) + 159 Leu-tRNA(Leu) + 14 Trp-tRNA(Trp) + 30 Met-tRNA(Met) + Cys-tRNA(Cys) + 66 His-tRNA(His) + 61 Tyr-tRNA(Tyr) + 139 Ala-tRNA(Ala) + 155 Asn-tRNA(Asn) + 133 Gln-tRNA(Gln) + 90 Gly-tRNA(Gly) + 140 Lys-tRNA(Lys) + 54 Phe-tRNA(Phe) + 212 Pro-tRNA(Pro) + 305 Ser-tRNA(Ser) + 131 Thr-tRNA(Thr) + 128 Asp-tRNA(Asp) + 63 s_0428 + 204 s_0748 -> 9422 H+ + 4711 ADP + 9422 phosphate + 4711 GDP + 158 tRNA(Val), cytoplasmic + 112 tRNA(Ile), cytoplasmic + 159 tRNA(Leu), cytoplasmic + 14 tRNA(Trp), cytoplasmic + 30 tRNA(Met), cytoplasmic + tRNA(Cys), cytoplasmic + 66 tRNA(His), cytoplasmic + 61 tRNA(Tyr), cytoplasmic + 139 tRNA(Ala), cytoplasmic + 155 tRNA(Asn), cytoplasmic + 133 tRNA(Gln), cytoplasmic + 90 tRNA(Gly), cytoplasmic + 140 tRNA(Lys), cytoplasmic + 54 tRNA(Phe), cytoplasmic + 212 tRNA(Pro), cytoplasmic + 305 tRNA(Ser), cytoplasmic + 131 tRNA(Thr), cytoplasmic + 128 tRNA(Asp), cytoplasmic + 63 s_1583 + 204 s_1591 + KLMA 10779 peptide  (cytoplasm)

16185. r_KLMA_10793_peptide_translation
   495 ATP + 990 H2O + 495 GTP + 14 Val-tRNA(Val) + 13 Ile-tRNA(Ile) + 32 Leu-tRNA(Leu) + 4 Trp-tRNA(Trp) + 4 Met-tRNA(Met) + 4 Cys-tRNA(Cys) + 5 His-tRNA(His) + 14 Tyr-tRNA(Tyr) + 15 Ala-tRNA(Ala) + 8 Asn-tRNA(Asn) + 9 Gln-tRNA(Gln) + 12 Gly-tRNA(Gly) + 25 Lys-tRNA(Lys) + 15 Phe-tRNA(Phe) + 15 Pro-tRNA(Pro) + 19 Ser-tRNA(Ser) + 7 Thr-tRNA(Thr) + 10 Asp-tRNA(Asp) + 11 s_0428 + 11 s_0748 -> 990 H+ + 495 ADP + 990 phosphate + 495 GDP + 14 tRNA(Val), cytoplasmic + 13 tRNA(Ile), cytoplasmic + 32 tRNA(Leu), cytoplasmic + 4 tRNA(Trp), cytoplasmic + 4 tRNA(Met), cytoplasmic + 4 tRNA(Cys), cytoplasmic + 5 tRNA(His), cytoplasmic + 14 tRNA(Tyr), cytoplasmic + 15 tRNA(Ala), cytoplasmic + 8 tRNA(Asn), cytoplasmic + 9 tRNA(Gln), cytoplasmic + 12 tRNA(Gly), cytoplasmic + 25 tRNA(Lys), cytoplasmic + 15 tRNA(Phe), cytoplasmic + 15 tRNA(Pro), cytoplasmic + 19 tRNA(Ser), cytoplasmic + 7 tRNA(Thr), cytoplasmic + 10 tRNA(Asp), cytoplasmic + 11 s_1583 + 11 s_1591 + KLMA 10793 peptide  (cytoplasm)

16186. r_KLMA_10796_peptide_translation
   711 ATP + 1422 H2O + 711 GTP + 13 Val-tRNA(Val) + 14 Ile-tRNA(Ile) + 36 Leu-tRNA(Leu) + 10 Trp-tRNA(Trp) + 6 Met-tRNA(Met) + 12 Cys-tRNA(Cys) + 5 His-tRNA(His) + 20 Tyr-tRNA(Tyr) + 14 Ala-tRNA(Ala) + 23 Asn-tRNA(Asn) + 15 Gln-tRNA(Gln) + 17 Gly-tRNA(Gly) + 25 Lys-tRNA(Lys) + 15 Phe-tRNA(Phe) + 7 Pro-tRNA(Pro) + 28 Ser-tRNA(Ser) + 17 Thr-tRNA(Thr) + 27 Asp-tRNA(Asp) + 22 s_0428 + 29 s_0748 -> 1422 H+ + 711 ADP + 1422 phosphate + 711 GDP + 13 tRNA(Val), cytoplasmic + 14 tRNA(Ile), cytoplasmic + 36 tRNA(Leu), cytoplasmic + 10 tRNA(Trp), cytoplasmic + 6 tRNA(Met), cytoplasmic + 12 tRNA(Cys), cytoplasmic + 5 tRNA(His), cytoplasmic + 20 tRNA(Tyr), cytoplasmic + 14 tRNA(Ala), cytoplasmic + 23 tRNA(Asn), cytoplasmic + 15 tRNA(Gln), cytoplasmic + 17 tRNA(Gly), cytoplasmic + 25 tRNA(Lys), cytoplasmic + 15 tRNA(Phe), cytoplasmic + 7 tRNA(Pro), cytoplasmic + 28 tRNA(Ser), cytoplasmic + 17 tRNA(Thr), cytoplasmic + 27 tRNA(Asp), cytoplasmic + 22 s_1583 + 29 s_1591 + KLMA 10796 peptide  (cytoplasm)

16187. r_KLMA_10812_peptide_translation
   1195 ATP + 2390 H2O + 1195 GTP + 35 Val-tRNA(Val) + 29 Ile-tRNA(Ile) + 55 Leu-tRNA(Leu) + 8 Trp-tRNA(Trp) + 15 Met-tRNA(Met) + 9 Cys-tRNA(Cys) + 25 His-tRNA(His) + 19 Tyr-tRNA(Tyr) + 33 Ala-tRNA(Ala) + 27 Asn-tRNA(Asn) + 33 Gln-tRNA(Gln) + 37 Gly-tRNA(Gly) + 33 Lys-tRNA(Lys) + 22 Phe-tRNA(Phe) + 26 Pro-tRNA(Pro) + 57 Ser-tRNA(Ser) + 42 Thr-tRNA(Thr) + 29 Asp-tRNA(Asp) + 22 s_0428 + 41 s_0748 -> 2390 H+ + 1195 ADP + 2390 phosphate + 1195 GDP + 35 tRNA(Val), cytoplasmic + 29 tRNA(Ile), cytoplasmic + 55 tRNA(Leu), cytoplasmic + 8 tRNA(Trp), cytoplasmic + 15 tRNA(Met), cytoplasmic + 9 tRNA(Cys), cytoplasmic + 25 tRNA(His), cytoplasmic + 19 tRNA(Tyr), cytoplasmic + 33 tRNA(Ala), cytoplasmic + 27 tRNA(Asn), cytoplasmic + 33 tRNA(Gln), cytoplasmic + 37 tRNA(Gly), cytoplasmic + 33 tRNA(Lys), cytoplasmic + 22 tRNA(Phe), cytoplasmic + 26 tRNA(Pro), cytoplasmic + 57 tRNA(Ser), cytoplasmic + 42 tRNA(Thr), cytoplasmic + 29 tRNA(Asp), cytoplasmic + 22 s_1583 + 41 s_1591 + KLMA 10812 peptide  (cytoplasm)

16188. r_KLMA_20068_peptide_translation
   405 ATP + 810 H2O + 405 GTP + 12 Val-tRNA(Val) + 7 Ile-tRNA(Ile) + 14 Leu-tRNA(Leu) + 2 Trp-tRNA(Trp) + 8 Met-tRNA(Met) + 3 His-tRNA(His) + 5 Tyr-tRNA(Tyr) + 12 Ala-tRNA(Ala) + 12 Asn-tRNA(Asn) + 10 Gln-tRNA(Gln) + 14 Gly-tRNA(Gly) + 11 Lys-tRNA(Lys) + 5 Phe-tRNA(Phe) + 12 Pro-tRNA(Pro) + 23 Ser-tRNA(Ser) + 12 Thr-tRNA(Thr) + 11 Asp-tRNA(Asp) + 15 s_0428 + 14 s_0748 -> 810 H+ + 405 ADP + 810 phosphate + 405 GDP + 12 tRNA(Val), cytoplasmic + 7 tRNA(Ile), cytoplasmic + 14 tRNA(Leu), cytoplasmic + 2 tRNA(Trp), cytoplasmic + 8 tRNA(Met), cytoplasmic + 3 tRNA(His), cytoplasmic + 5 tRNA(Tyr), cytoplasmic + 12 tRNA(Ala), cytoplasmic + 12 tRNA(Asn), cytoplasmic + 10 tRNA(Gln), cytoplasmic + 14 tRNA(Gly), cytoplasmic + 11 tRNA(Lys), cytoplasmic + 5 tRNA(Phe), cytoplasmic + 12 tRNA(Pro), cytoplasmic + 23 tRNA(Ser), cytoplasmic + 12 tRNA(Thr), cytoplasmic + 11 tRNA(Asp), cytoplasmic + 15 s_1583 + 14 s_1591 + KLMA 20068 peptide  (cytoplasm)

16189. r_KLMA_20078_peptide_translation
   1443 ATP + 2886 H2O + 1443 GTP + 40 Val-tRNA(Val) + 36 Ile-tRNA(Ile) + 81 Leu-tRNA(Leu) + 4 Trp-tRNA(Trp) + 24 Met-tRNA(Met) + 5 Cys-tRNA(Cys) + 12 His-tRNA(His) + 11 Tyr-tRNA(Tyr) + 39 Ala-tRNA(Ala) + 44 Asn-tRNA(Asn) + 46 Gln-tRNA(Gln) + 21 Gly-tRNA(Gly) + 54 Lys-tRNA(Lys) + 24 Phe-tRNA(Phe) + 23 Pro-tRNA(Pro) + 79 Ser-tRNA(Ser) + 46 Thr-tRNA(Thr) + 44 Asp-tRNA(Asp) + 44 s_0428 + 44 s_0748 -> 2886 H+ + 1443 ADP + 2886 phosphate + 1443 GDP + 40 tRNA(Val), cytoplasmic + 36 tRNA(Ile), cytoplasmic + 81 tRNA(Leu), cytoplasmic + 4 tRNA(Trp), cytoplasmic + 24 tRNA(Met), cytoplasmic + 5 tRNA(Cys), cytoplasmic + 12 tRNA(His), cytoplasmic + 11 tRNA(Tyr), cytoplasmic + 39 tRNA(Ala), cytoplasmic + 44 tRNA(Asn), cytoplasmic + 46 tRNA(Gln), cytoplasmic + 21 tRNA(Gly), cytoplasmic + 54 tRNA(Lys), cytoplasmic + 24 tRNA(Phe), cytoplasmic + 23 tRNA(Pro), cytoplasmic + 79 tRNA(Ser), cytoplasmic + 46 tRNA(Thr), cytoplasmic + 44 tRNA(Asp), cytoplasmic + 44 s_1583 + 44 s_1591 + KLMA 20078 peptide  (cytoplasm)

16190. r_KLMA_20081_peptide_translation
   1971 ATP + 3942 H2O + 1971 GTP + 51 Val-tRNA(Val) + 59 Ile-tRNA(Ile) + 120 Leu-tRNA(Leu) + 9 Trp-tRNA(Trp) + 24 Met-tRNA(Met) + 6 Cys-tRNA(Cys) + 23 His-tRNA(His) + 25 Tyr-tRNA(Tyr) + 58 Ala-tRNA(Ala) + 62 Asn-tRNA(Asn) + 40 Gln-tRNA(Gln) + 33 Gly-tRNA(Gly) + 74 Lys-tRNA(Lys) + 55 Phe-tRNA(Phe) + 19 Pro-tRNA(Pro) + 90 Ser-tRNA(Ser) + 69 Thr-tRNA(Thr) + 63 Asp-tRNA(Asp) + 34 s_0428 + 71 s_0748 -> 3942 H+ + 1971 ADP + 3942 phosphate + 1971 GDP + 51 tRNA(Val), cytoplasmic + 59 tRNA(Ile), cytoplasmic + 120 tRNA(Leu), cytoplasmic + 9 tRNA(Trp), cytoplasmic + 24 tRNA(Met), cytoplasmic + 6 tRNA(Cys), cytoplasmic + 23 tRNA(His), cytoplasmic + 25 tRNA(Tyr), cytoplasmic + 58 tRNA(Ala), cytoplasmic + 62 tRNA(Asn), cytoplasmic + 40 tRNA(Gln), cytoplasmic + 33 tRNA(Gly), cytoplasmic + 74 tRNA(Lys), cytoplasmic + 55 tRNA(Phe), cytoplasmic + 19 tRNA(Pro), cytoplasmic + 90 tRNA(Ser), cytoplasmic + 69 tRNA(Thr), cytoplasmic + 63 tRNA(Asp), cytoplasmic + 34 s_1583 + 71 s_1591 + KLMA 20081 peptide  (cytoplasm)

16191. r_KLMA_20264_peptide_translation
   3311 ATP + 6622 H2O + 3311 GTP + 120 Val-tRNA(Val) + 122 Ile-tRNA(Ile) + 196 Leu-tRNA(Leu) + 13 Trp-tRNA(Trp) + 16 Met-tRNA(Met) + 12 Cys-tRNA(Cys) + 28 His-tRNA(His) + 70 Tyr-tRNA(Tyr) + 127 Ala-tRNA(Ala) + 114 Asn-tRNA(Asn) + 71 Gln-tRNA(Gln) + 62 Gly-tRNA(Gly) + 115 Lys-tRNA(Lys) + 73 Phe-tRNA(Phe) + 55 Pro-tRNA(Pro) + 105 Ser-tRNA(Ser) + 83 Thr-tRNA(Thr) + 98 Asp-tRNA(Asp) + 52 s_0428 + 123 s_0748 -> 6622 H+ + 3311 ADP + 6622 phosphate + 3311 GDP + 120 tRNA(Val), cytoplasmic + 122 tRNA(Ile), cytoplasmic + 196 tRNA(Leu), cytoplasmic + 13 tRNA(Trp), cytoplasmic + 16 tRNA(Met), cytoplasmic + 12 tRNA(Cys), cytoplasmic + 28 tRNA(His), cytoplasmic + 70 tRNA(Tyr), cytoplasmic + 127 tRNA(Ala), cytoplasmic + 114 tRNA(Asn), cytoplasmic + 71 tRNA(Gln), cytoplasmic + 62 tRNA(Gly), cytoplasmic + 115 tRNA(Lys), cytoplasmic + 73 tRNA(Phe), cytoplasmic + 55 tRNA(Pro), cytoplasmic + 105 tRNA(Ser), cytoplasmic + 83 tRNA(Thr), cytoplasmic + 98 tRNA(Asp), cytoplasmic + 52 s_1583 + 123 s_1591 + KLMA 20264 peptide  (cytoplasm)

16192. r_KLMA_20353_peptide_translation
   835 ATP + 1670 H2O + 835 GTP + 30 Val-tRNA(Val) + 29 Ile-tRNA(Ile) + 40 Leu-tRNA(Leu) + 5 Trp-tRNA(Trp) + 6 Met-tRNA(Met) + 4 Cys-tRNA(Cys) + 8 His-tRNA(His) + 10 Tyr-tRNA(Tyr) + 21 Ala-tRNA(Ala) + 30 Asn-tRNA(Asn) + 15 Gln-tRNA(Gln) + 10 Gly-tRNA(Gly) + 34 Lys-tRNA(Lys) + 21 Phe-tRNA(Phe) + 14 Pro-tRNA(Pro) + 32 Ser-tRNA(Ser) + 15 Thr-tRNA(Thr) + 29 Asp-tRNA(Asp) + 18 s_0428 + 46 s_0748 -> 1670 H+ + 835 ADP + 1670 phosphate + 835 GDP + 30 tRNA(Val), cytoplasmic + 29 tRNA(Ile), cytoplasmic + 40 tRNA(Leu), cytoplasmic + 5 tRNA(Trp), cytoplasmic + 6 tRNA(Met), cytoplasmic + 4 tRNA(Cys), cytoplasmic + 8 tRNA(His), cytoplasmic + 10 tRNA(Tyr), cytoplasmic + 21 tRNA(Ala), cytoplasmic + 30 tRNA(Asn), cytoplasmic + 15 tRNA(Gln), cytoplasmic + 10 tRNA(Gly), cytoplasmic + 34 tRNA(Lys), cytoplasmic + 21 tRNA(Phe), cytoplasmic + 14 tRNA(Pro), cytoplasmic + 32 tRNA(Ser), cytoplasmic + 15 tRNA(Thr), cytoplasmic + 29 tRNA(Asp), cytoplasmic + 18 s_1583 + 46 s_1591 + KLMA 20353 peptide  (cytoplasm)